One subsystem of AGORA2 Lactobacillus nov ERR2221311, a genome-scale metabolic model of Lactobacillus nov ERR2221311, version 2.01: 18 reactions and 16 genes.
Reactions are grouped by the subsystem they have in other AGORA2 strains.

reaction | equation | compartment | EC | gene rule | PMID
Deoxyribokinase | ATP + 2-deoxy-D-ribose → 2-deoxy-D-ribose 5-phosphate(2-) + ADP + H+ | cytoplasm | 2.7.1.15 | ERR2221311.contigs.RAST.CDS.1701 | -
2-Deoxy-D-ribose-5-phosphate acetaldehyde-lyase | 2-deoxy-D-ribose 5-phosphate(2-) ⇌ Acetaldehyde + Glyceraldehyde 3-phosphate | cytoplasm | 4.1.2.4 | ERR2221311.contigs.RAST.CDS.487 | -
2-Deoxy-D-Ribose 1-Phosphate 1, 5-Phosphomutase Ec:5.4.2.7 | 2-Deoxy-D-ribose 1-phosphate ⇌ 2-deoxy-D-ribose 5-phosphate(2-) | cytoplasm | 5.4.2.7 | ERR2221311.contigs.RAST.CDS.486 | -
beta-D-Glucose-6-phosphateNADP+ 1-oxoreductase | beta-D-glucose 6-phosphate + NADP+ ⇌ 6-phospho-D-glucono-1,5-lactone + H+ + NADPH | cytoplasm | 1.1.1.49 | ERR2221311.contigs.RAST.CDS.1635 | -
Glucose 6-Phosphate Dehydrogenase | D-Glucose 6-phosphate + NADP+ ⇌ 6-phospho-D-glucono-1,5-lactone + H+ + NADPH | cytoplasm | 1.1.1.363, 1.1.1.49 | ERR2221311.contigs.RAST.CDS.1635 | -
6-Phosphogluconolactonase | 6-phospho-D-glucono-1,5-lactone + H2O → 6-Phospho-D-gluconate + H+ | cytoplasm | 3.1.1.31 | ERR2221311.contigs.RAST.CDS.1733 or ERR2221311.contigs.RAST.CDS.1033 | -
Phosphogluconate Dehydrogenase | 6-Phospho-D-gluconate + NADP+ → CO2 + NADPH + D-ribulose 5-phosphate(2-) | cytoplasm | 1.1.1.351, 1.1.1.44 | ERR2221311.contigs.RAST.CDS.1808 or ERR2221311.contigs.RAST.CDS.285 | -
Ribulose 5-Phosphate 3-Epimerase | D-ribulose 5-phosphate(2-) ⇌ D-xylulose 5-phosphate(2-) | cytoplasm | 5.1.3.1 | ERR2221311.contigs.RAST.CDS.353 | -
D-Xylulose 5-phosphate D-glyceraldehyde-3-phosphate-lyase | phosphate + D-xylulose 5-phosphate(2-) → Acetyl phosphate + Glyceraldehyde 3-phosphate + H2O | cytoplasm | 4.1.2.22 | ERR2221311.contigs.RAST.CDS.1648 | -
Ribose-5-Phosphate Isomerase | alpha-D-Ribose 5-phosphate ⇌ D-ribulose 5-phosphate(2-) | cytoplasm | 5.3.1.6 | ERR2221311.contigs.RAST.CDS.789 | -
phosphogluconate dehydrogenase, NAD-dependent | 6-Phospho-D-gluconate + NAD+ → CO2 + NADH + D-ribulose 5-phosphate(2-) | cytoplasm | - | ERR2221311.contigs.RAST.CDS.1808 or ERR2221311.contigs.RAST.CDS.285 | -
Gluconate dehydratase | D-gluconate → 2-Dehydro-3-deoxy-D-gluconate + H2O | cytoplasm | 4.2.1.39 | ERR2221311.contigs.RAST.CDS.1311 | -
gluconokinase | ATP + D-gluconate → 6-Phospho-D-gluconate + ADP + H+ | cytoplasm | 2.7.1.12 | ERR2221311.contigs.RAST.CDS.1300 | -
beta-D-Glucose:NAD+ 1-oxoreductase | beta D-glucose + NAD+ ⇌ Gluconolactone + H+ + NADH | cytoplasm | 1.1.1.47 | ERR2221311.contigs.RAST.CDS.953 | -
beta-D-Glucose:NADP+ 1-oxoreductase | beta D-glucose + NADP+ ⇌ Gluconolactone + H+ + NADPH | cytoplasm | 1.1.1.47 | ERR2221311.contigs.RAST.CDS.953 | -
Phosphopentomutase | alpha-D-Ribose 1-phosphate ⇌ alpha-D-Ribose 5-phosphate | cytoplasm | 5.4.2.-, 5.4.2.2, 5.4.2.7 | ERR2221311.contigs.RAST.CDS.486 | -
Phosphoribosylpyrophosphate Synthetase | ATP + alpha-D-Ribose 5-phosphate ⇌ AMP + H+ + 5-Phospho-alpha-D-ribose 1-diphosphate | cytoplasm | 2.7.6.1 | ERR2221311.contigs.RAST.CDS.1002 or ERR2221311.contigs.RAST.CDS.1275 | -
Ribokinase | ATP + D-ribose → ADP + H+ + alpha-D-Ribose 5-phosphate | cytoplasm | 2.7.1.15 | ERR2221311.contigs.RAST.CDS.1701 | -

Subsystem: Pentose phosphate pathway